Cardiolipin Biosynthesis CL(16:0/17:0/i-20:0/i-21:0) (SMP0223971, PW225665)

Organism: Homo sapiens
Category: Metabolite Pathway / Metabolic

Description
Cardiolipin (CL) is an important component of the inner mitochondrial membrane where it constitutes about 20% of the total lipid composition. It is essential for the optimal function of numerous enzymes that are involved in mitochondrial energy metabolism (Wikipedia). Cardiolipin biosynthesis occurs mainly in the mitochondria, but there also exists an alternative synthesis route for CDP-diacylglycerol that takes place in the endoplasmic reticulum. This second route may supplement this pathway. All membrane-localized enzymes are coloured dark green in the image. First, dihydroxyacetone phosphate (or glycerone phosphate) from glycolysis is used by the cytosolic enzyme glycerol-3-phosphate dehydrogenase [NAD(+)] to synthesize sn-glycerol 3-phosphate. Second, the mitochondrial outer membrane enzyme glycerol-3-phosphate acyltransferase esterifies an acyl-group to the sn-1 position of sn-glycerol 3-phosphate to form 1-acyl-sn-glycerol 3-phosphate (lysophosphatidic acid or LPA). Third, the enzyme 1-acyl-sn-glycerol-3-phosphate acyltransferase converts LPA into phosphatidic acid (PA or 1,2-diacyl-sn-glycerol 3-phosphate) by esterifying an acyl-group to the sn-2 position of the glycerol backbone. PA is then transferred to the inner mitochondrial membrane to continue cardiolipin synthesis. Fourth, magnesium-dependent phosphatidate cytidylyltransferase catalyzes the conversion of PA into CDP-diacylglycerol. Fifth, CDP-diacylglycerol--glycerol-3-phosphate 3-phosphatidyltransferase synthesizes phosphatidylglycerophosphate (PGP). Sixth, phosphatidylglycerophosphatase and protein-tyrosine phosphatase dephosphorylates PGP to form phosphatidylglycerol (PG). Last, cardiolipin synthase catalyzes the synthesis of cardiolipin by transferring a phosphatidyl group from a second CDP-diacylglycerol to PG. It requires a divalent metal cation cofactor.

Reactions among these elements
1. Dihydroxyacetone phosphate + NADH => Glycerol 3-phosphate + NAD; enzyme: Glycerol-3-phosphate dehydrogenase [NAD(+)], cytoplasmic (GPD1)

Proteins
Glycerol-3-phosphate dehydrogenase [NAD(+)], cytoplasmic (GPD1, P21695); 1-Acyl-sn-glycerol-3-phosphate acyltransferase epsilon (AGPAT5, Q9NUQ2); Phosphatidate cytidylyltransferase 2 (CDS2, O95674); CDP-diacylglycerol--glycerol-3-phosphate 3-phosphatidyltransferase, mitochondrial (PGS1, Q32NB8); Phosphatidylglycerophosphatase and protein-tyrosine phosphatase 1 (PTPMT1, Q8WUK0); Cardiolipin synthase (CRLS1, Q9UJA2); Glycerol-3-phosphate acyltransferase

Genes in the diagram
GPAM

Metabolites
CDP-DG(i-20:0/i-21:0); Coenzyme A; Cytidine monophosphate; Cytidine triphosphate; Dihydroxyacetone phosphate; Glycerol 3-phosphate; Heptadecanoyl-CoA; Hydrogen Ion; LysoPA(16:0/0:0); NAD; NADH; PG(16:0/16:0); PGP(16:0/17:0); Phosphate; Pyrophosphate; Water

References
PMID 16678169, PMID 21173190, PMID 22409430, PMID 18238778, PMID 16460752, PMID 24549054, PMID 7772607, PMID 14702039, PMID 17974005